Path2Models BMID000000141748: Cysteine and methionine metabolism
Organism: Microbacterium testaceum (strain StLB037)
39 reactions and 40 genes.
The model assigns no subsystems; reactions are grouped by the KEGG pathway of their KEGG reaction, so a group may be only a fragment of its pathway. Arrows are two-way because the pipeline did not curate directions.

1. L-serine hydro-lyase (adding homocysteine; L-cystathionine-forming), EC 4.2.1.22
   H2O + L-cystathionine dizwitterion <=> homocysteine zwitterion + L-serine  (intracellular)
   Genes: MTES_2412 or MetaCyc_GJFH_647_MONOMER or MetaCyc_GJFH_3621_MONOMER

2. L-cystathionine L-homocysteine-lyase (deaminating; pyruvate-forming), EC 4.4.1.8
   H2O + L-cystathionine dizwitterion <=> homocysteine zwitterion + NH4(+) + pyruvate  (intracellular)
   Genes: MTES_3642 or MetaCyc_GJFH_3622_MONOMER

3. 5-Methyltetrahydropteroyltri-L-glutamate:L-homocysteine S-methyltransferase, EC 2.1.1.14
   homocysteine zwitterion + 5-methyltetrahydropteroyltri-L-glutamate(4-) <=> tetrahydropteroyltri-L-glutamate(4-) + L-methionine zwitterion  (intracellular)
   Genes: MTES_3415 or MTES_2233 or MetaCyc_GJFH_3332_MONOMER or MetaCyc_GJFH_5125_MONOMER

4. ATP:L-methionine S-adenosyltransferase, EC 2.5.1.6
   H2O + ATP + L-methionine zwitterion <=> diphosphate(3-) + S-adenosyl-L-methionine + phosphate  (intracellular)
   Genes: MTES_3544

5. S-Adenosyl-L-methionine:DNA (cytosine-5-)-methyltransferase, EC 2.1.1.37
   H(+) + a DNA 5-methylcytosine + S-adenosyl-L-homocysteine <=> DNA-Cytosines + S-adenosyl-L-methionine  (intracellular)
   Genes: MTES_0245

6. S-Adenosyl-L-methionine:L-homocysteine S-methyltransferase, EC 2.1.1.-, 2.1.1.10
   H(+) + S-adenosyl-L-homocysteine + L-methionine zwitterion <=> homocysteine zwitterion + S-adenosyl-L-methionine  (intracellular)
   Genes: MTES_2233 or MTES_3415

7. S-Adenosyl-L-homocysteine hydrolase, EC 3.3.1.1
   S-adenosyl-L-homocysteine + H2O <=> homocysteine zwitterion + adenosine  (intracellular)
   Genes: MTES_2329 or MetaCyc_GJFH_3483_MONOMER

8. S-(5-deoxy-D-ribos-5-yl)-L-homocysteine homocysteine-lyase [(4S)-4,5-dihydroxypentan-2,3-dione-forming], EC 4.4.1.21
   homocysteine zwitterion + (S)-4,5-dihydroxypentane-2,3-dione <=> S-(5-deoxy-D-ribos-5-yl)-L-homocysteine zwitterion  (intracellular)
   Genes: MTES_3628

9. S-Adenosyl-L-homocysteine homocysteinylribohydrolase, EC 3.2.2.9
   adenine + S-(5-deoxy-D-ribos-5-yl)-L-homocysteine zwitterion <=> S-adenosyl-L-homocysteine + H2O  (intracellular)
   Genes: MTES_2302

10. O4-succinyl-L-homoserine:hydrogen sulfide S-(3-amino-3-carboxypropyl)transferase, EC 2.5.1.-, 2.5.1.48, 4.2.99.9
   O-succinyl-L-homoserinate(1-) + hydrogen sulfide <=> homocysteine zwitterion + succinate(2-)  (intracellular)
   Genes: MTES_2413

11. O-acetyl-L-homoserine acetate-lyase (L-homocysteine forming), EC 2.5.1.49
   H(+) + thioredoxin + trioxidosulfanidosulfate(1-) + O-acetyl-L-homoserine zwitterion <=> homocysteine zwitterion + thioredoxin disulfide + acetate + HSO(3)(-)  (intracellular)
   Genes: MTES_2413 or MTES_0487 or MTES_3229

12. O3-acetyl-L-serine:hydrogen-sulfide 2-amino-2-carboxyethyltransferase, EC 2.5.1.47, 2.5.1.49, 2.5.1.65, 4.2.99.8
   acetate + L-cysteine zwitterion <=> O-acetyl-L-serine zwitterion + hydrogen sulfide  (intracellular)
   Genes: MTES_0422 or MetaCyc_GJFH_647_MONOMER or MetaCyc_GJFH_3621_MONOMER

13. acetyl-CoA:L-serine O-acetyltransferase, EC 2.3.1.30
   CoA + O-acetyl-L-serine zwitterion <=> acetyl-CoA(4-) + L-serine  (intracellular)
   Genes: MTES_0423 or MetaCyc_GJFH_648_MONOMER

14. Acetyl-CoA:L-homoserine O-acetyltransferase, EC 2.3.1.31
   CoA + O-acetyl-L-homoserine zwitterion <=> acetyl-CoA(4-) + L-homoserine zwitterion  (intracellular)
   Genes: MTES_0491

15. L-Homoserine:NAD+ oxidoreductase, EC 1.1.1.3
   H(+) + NADH(2-) + L-aspartate 4-semialdehyde <=> L-homoserine zwitterion + NAD(+)  (intracellular)
   Genes: MTES_0429

16. L-homoserine:NADP+ oxidoreductase, EC 1.1.1.3
   H(+) + L-aspartate 4-semialdehyde + NADPH <=> L-homoserine zwitterion + NADP(+)  (intracellular)
   Genes: MTES_0429 or MetaCyc_GJFH_655_MONOMER

17. L-Aspartate-4-semialdehyde:NADP+ oxidoreductase (phosphorylating), EC 1.2.1.11
   H(+) + 4-phosphonato-L-aspartic acid(2-) + NADPH <=> L-aspartate 4-semialdehyde + NADP(+) + phosphate  (intracellular)
   Genes: MTES_2645

18. 3-Mercaptolactate:NAD+ oxidoreductase, EC 1.1.1.27
   H(+) + NADH(2-) + 3-mercaptopyruvate <=> NAD(+) + 3-Mercaptolactate  (intracellular)
   Genes: MTES_1051

19. L-Serine hydro-lyase, EC 4.3.1.17
   2-aminoacrylic acid + H2O <=> L-serine  (intracellular)
   Genes: MTES_2268

20. O3-Acetyl-L-serine acetate-lyase (adding hydrogen sulfide), EC 2.5.1.47, 2.5.1.48
   H(+) + S-sulfo-L-cysteine + acetate <=> trioxidosulfanidosulfate(1-) + O-acetyl-L-serine zwitterion  (intracellular)
   Genes: MetaCyc_GJFH_647_MONOMER or MetaCyc_GJFH_3621_MONOMER

21. 3-Mercaptopyruvate:cyanide sulfurtransferase, EC 2.8.1.2
   pyruvate + trioxidosulfanidosulfate(1-) <=> 3-mercaptopyruvate + HSO(3)(-)  (intracellular)
   Genes: MTES_2280 or MTES_3485

22. L-Cysteine hydrogen-sulfide-lyase (deaminating; pyruvate-forming), EC 4.1.99.1, 4.4.1.1, 4.4.1.8
   H2O + L-cysteine zwitterion <=> H(+) + NH4(+) + pyruvate + hydrogen sulfide  (intracellular)
   Genes: MTES_3642

23. O-acetyl-L-homoserine:hydrogen sulfide S-(3-amino-3-carboxypropyl)transferase, EC 2.5.1.49, 4.2.99.10, 4.2.99.8
   O-acetyl-L-homoserine zwitterion + hydrogen sulfide <=> homocysteine zwitterion + acetate  (intracellular)
   Genes: MTES_0487 or MTES_3229 or MTES_2413 or MetaCyc_GJFH_2340_MONOMER

24. O-Acetyl-L-homoserine succinate-lyase (adding cysteine), EC 2.5.1.48, 2.5.1.49, 4.2.99.9
   H(+) + acetate + L-cystathionine dizwitterion <=> L-cysteine zwitterion + O-acetyl-L-homoserine zwitterion  (intracellular)
   Genes: MTES_2413 or MetaCyc_GJFH_3622_MONOMER

25. O-Succinyl-L-homoserine succinate-lyase (adding cysteine), EC 2.5.1.48, 4.2.99.9
   H(+) + succinate(2-) + L-cystathionine dizwitterion <=> L-cysteine zwitterion + O-succinyl-L-homoserinate(1-)  (intracellular)
   Genes: MTES_2413 or MetaCyc_GJFH_3622_MONOMER

26. L-cystathionine cysteine-lyase (deaminating; 2-oxobutanoate-forming), EC 4.4.1.1
   H2O + L-cystathionine dizwitterion <=> NH4(+) + 2-oxobutanoate + L-cysteine zwitterion  (intracellular)
   Genes: MetaCyc_GJFH_647_MONOMER

27. O-Succinyl-L-homoserine succinate-lyase (deaminating; 2-oxobutanoate-forming), EC 2.5.1.48, 4.2.99.9
   H(+) + H2O + O-succinyl-L-homoserinate(1-) <=> 2 H(+) + NH4(+) + 2-oxobutanoate + succinate(2-)  (intracellular)
   Genes: MTES_2413 or MetaCyc_GJFH_3622_MONOMER

28. L-Cystine L-Cysteine-lyase (deaminating), EC 4.4.1.1, 4.4.1.8
   H2O + L-cystine zwitterion <=> NH4(+) + pyruvate + 3-disulfanyl-L-alanine zwitterion  (intracellular)
   Genes: MTES_3642

29. 5-Methyltetrahydrofolate:L-homocysteine S-methyltransferase, EC 2.1.1.13, 2.1.1.14
   L-methionine zwitterion + (6S)-5,6,7,8-tetrahydrofolate <=> homocysteine zwitterion + 5-methyltetrahydrofolate(2-)  (intracellular)
   Genes: MTES_2233 or MTES_3415 or MetaCyc_GJFH_3332_MONOMER

30. Trimethylaminoacetate:L-homosysteine S-methyltransferase, EC 2.1.1.5
   homocysteine zwitterion + betaine <=> N,N-dimethylglycine zwitterion + L-methionine zwitterion  (intracellular)
   Genes: MTES_2233 or MTES_3415

31. ATP:L-aspartate 4-phosphotransferase, EC 2.7.2.4
   ATP + L-aspartate(1-) <=> 4-phosphonato-L-aspartic acid(2-) + ADP  (intracellular)
   Genes: MTES_2644 or MetaCyc_GJFH_655_MONOMER

32. S-methyl-5-thio-D-ribulose-1-phosphate hydro-lyase, EC 4.2.1.109
   H2O + 5-(methylsulfanyl)-2,3-dioxopentyl phosphate(2-) <=> S-methyl-5-thio-D-ribulose 1-phosphate(2-)  (intracellular)
   Genes: MTES_1965

33. 5-Methylthio-5-deoxy-D-ribose-1-phosphate ketol-isomerase, EC 5.3.1.23
   S-methyl-5-thio-alpha-D-ribose 1-phosphate(2-) <=> S-methyl-5-thio-D-ribulose 1-phosphate(2-)  (intracellular)
   Genes: MTES_1967

34. ATP:S5-methyl-5-thio-D-ribose 1-phosphotransferase, EC 2.7.1.100
   H(+) + S-methyl-5-thio-alpha-D-ribose 1-phosphate(2-) + ADP <=> ATP + 5-S-methyl-5-thio-alpha-D-ribofuranose  (intracellular)
   Genes: MTES_1964

35. Methylthioadenosine methylthioribohydrolase, EC 3.2.2.16, 3.2.2.9
   adenine + 5-S-methyl-5-thio-alpha-D-ribofuranose <=> 5'-S-methyl-5'-thioadenosine + H2O  (intracellular)
   Genes: MTES_2302

36. 2-hydroxy-5-(methylthio)-3-oxopent-1-enyl phosphate phosphohydrolase, EC 3.1.3.77, 3.1.3.87
   H2O + 5-(methylsulfanyl)-2,3-dioxopentyl phosphate(2-) <=> H(+) + 1,2-dihydroxy-3-keto-5-methylthiopentene + phosphate  (intracellular)
   Genes: MTES_1966

37. 1,2-dihydroxy-5-(methylthio)pent-1-en-3-one:oxygen oxidoreductase (formate-forming), EC 1.13.11.54
   H(+) + 4-methylthio-2-oxobutanoate + formate <=> dioxygen + 1,2-dihydroxy-3-keto-5-methylthiopentene  (intracellular)
   Genes: MTES_1960

38. 1,2-dihydroxy-5-(methylthio)pent-1-en-3-one:oxygen oxidoreductase (formate- and CO-forming), EC 1.13.11.53
   H(+) + dioxygen + 1,2-dihydroxy-3-keto-5-methylthiopentene <=> H(+) + 3-(methylthio)propionate + carbon monoxide(1+) + formate  (intracellular)
   Genes: MTES_1960

39. L-cysteate:2-oxoglutarate aminotransferase, EC 2.6.1.1
   2-oxoglutarate + L-cysteate(1-) <=> 3-sulfonatopyruvate(2-) + L-glutamate  (intracellular)
   Genes: MetaCyc_GJFH_1532_MONOMER or MetaCyc_GJFH_3617_MONOMER or MetaCyc_GJFH_4640_MONOMER or MetaCyc_GJFH_5071_MONOMER